Amino sugar and nucleotide sugar metabolism in Francisella halioticida
Subsystem of KBase model GCF_002211785.1, a genome-scale metabolic model of Francisella halioticida. It holds 12 reactions and 12 genes.
The model file names no subsystems; reactions are grouped by the subsystem or pathway that their identifiers have in BiGG, VMH, KEGG or MetaCyc, so a group may be only a fragment of its pathway.

1. N-Acetyl-D-glucosamine-6-phosphate amidohydrolase, EC 3.5.1.25
   H2O + N-Acetyl-D-glucosamine 6-phosphate <-> Acetate + D-Glucosamine phosphate  (cytosol)
   Genes: CDV26_RS04970

2. D-glucosamine-6-phosphate aminohydrolase (ketol isomerizing), EC 3.5.99.6
   H2O + D-Glucosamine phosphate -> NH3 + D-fructose-6-phosphate  (cytosol)
   Genes: CDV26_RS04415

3. D-Glucosamine 1-phosphate 1,6-phosphomutase, EC 5.4.2.10
   D-Glucosamine1-phosphate <-> D-Glucosamine phosphate  (cytosol)
   Genes: CDV26_RS10715

4. N-Acetyl-D-glucosamine 6-phosphate 2-epimerase, EC 5.1.3.9
   N-Acetyl-D-glucosamine 6-phosphate <-> N-Acetylmannosamine 6-phosphate  (cytosol)
   Genes: CDV26_RS05730

5. UDP-N-acetylmuramate:NADP+ oxidoreductase, EC 1.1.1.158, 1.3.1.98
   NADP + UDP-MurNAc <-> NADPH + H+ + UDP-N-acetylglucosamine enolpyruvate  (cytosol)
   Genes: CDV26_RS09540

6. Phosphoenolpyruvate:UDP-N-acetyl-D-glucosamine 1-carboxyvinyl-transferase, EC 2.5.1.7
   UDP-N-acetylglucosamine + Phosphoenolpyruvate <-> Phosphate + UDP-N-acetylglucosamine enolpyruvate  (cytosol)
   Genes: CDV26_RS09545

7. chitobiose N-acetylglucosaminohydrolase, EC 3.2.1.52
   H2O + Chitobiose -> 2 N-Acetyl-D-glucosamine  (cytosol)
   Genes: CDV26_RS07365

8. Acetyl-CoA:D-glucosamine-1-phosphate N-acetyltransferase, EC 2.3.1.157
   Acetyl-CoA + D-Glucosamine1-phosphate -> CoA + H+ + N-Acetyl-D-glucosamine1-phosphate  (cytosol)
   Genes: CDV26_RS08750

9. UTP:N-acetyl-alpha-D-glucosamine-1-phosphate uridylyltransferase, EC 2.7.7.23
   UTP + N-Acetyl-D-glucosamine1-phosphate <-> PPi + UDP-N-acetylglucosamine  (cytosol)
   Genes: CDV26_RS08750

10. UDP-N-acetyl-D-glucosamine 2-epimerase, EC 3.2.1.183, 5.1.3.14
   H2O + UDP-N-acetylglucosamine -> UDP + N-Acetyl-D-mannosamine  (cytosol)
   Genes: CDV26_RS09125

11. UDP-N-acetyl-D-glucosamine 4-epimerase, EC 5.1.3.2, 5.1.3.7
   UDP-N-acetylglucosamine <-> UDP-N-acetyl-D-galactosamine  (cytosol)
   Genes: CDV26_RS09030 and CDV26_RS03770 and CDV26_RS09165

12. UDP-N-acetyl-D-glucosamine 2-epimerase, EC 5.1.3.14
   UDP-N-acetylglucosamine <-> UDP-N-acetyl-D-mannosamine  (cytosol)
   Genes: CDV26_RS09125

Genes: CDV26_RS09125, CDV26_RS09030, CDV26_RS03770, CDV26_RS09165, CDV26_RS04970, CDV26_RS04415, CDV26_RS05730, CDV26_RS09540, CDV26_RS09545, CDV26_RS07365, CDV26_RS08750, CDV26_RS10715